702439.159 (emmamglass/PATHGENN): fatty acid beta-oxidation II (peroxisome)
Organism: Prevotella nigrescens F0103
3 reactions and 2 genes.
The model file names no subsystems; reactions are grouped by the subsystem or pathway that their identifiers have in BiGG, VMH, KEGG or MetaCyc, so a group may be only a fragment of its pathway.
Identifiers like lbi:LEPBI_I1259 are KEGG genes, often of other species, which seem to stand in for this genome's matching genes.

- O2 + Myristoyl-CoA => H2O2 + (2E)-Tetradecenoyl-CoA in the cytosol. Acyl-Coa Oxidase (EC 1.3.3.6), encoded by lbi:LEPBI_I1259.
- Palmitoyl-CoA + O2 => (2E)-Hexadecenoyl-CoA + H2O2 in the cytosol. Acyl-Coa Oxidase (EC 1.3.3.6), encoded by lbi:LEPBI_I1259.
- Hexanoyl-CoA + O2 => (2E)-Hexenoyl-CoA + H2O2 in the cytosol. Acyl-Coa Oxidase (EC 1.3.3.6), encoded by lbi:LEPBI_I1259 or fnu:FN1424.

Genes: lbi:LEPBI_I1259, fnu:FN1424